Reactions with no subsystem in Lactobacillus acidophilus (part 2 of 2)
Subsystem of Lactobacillus acidophilus strain L-55 (Tjmoutinho/Lactobacillus), a genome-scale metabolic model of Lactobacillus acidophilus. It holds 253 reactions and 187 genes.

125. NAD kinase (dTTP), EC 2.7.1.23
   NAD + TTP <-> NADP + H+ + dTDP  (cytosol)
   Genes: 1579__SBML_DOT8SBML_DOT__peg_._193

126. methionyl aminopeptidase
   H2O + gly-pro-L -> Glycine + L-Proline  (cytosol)
   Genes: 1579__SBML_DOT8SBML_DOT__peg_._167 or 1579__SBML_DOT8SBML_DOT__peg_._1389

127. isotetradecanoyl-phosphatidate cytidylyltransferase, EC 2.7.7.41
   CTP + 1,2-diisotetradecanoyl-sn-glycerol 3-phosphate <-> PPi + H+ + CDP-1,2-diisotetradecanoylglycerol  (cytosol)
   Genes: 1579__SBML_DOT8SBML_DOT__peg_._830

128. lactate oxidation, EC 1.1.2.3
   L-Lactate + Ubiquinone-8 -> Pyruvate + Ubiquinol-8  (cytosol)
   Genes: 1579__SBML_DOT8SBML_DOT__peg_._1043 or 1579__SBML_DOT8SBML_DOT__peg_._434 or 1579__SBML_DOT8SBML_DOT__peg_._969

129. Biuret amidohydrolase, EC 3.5.1.84
   H2O + H+ + Biuret <-> CO2 + NH3 + Urea  (cytosol)
   Genes: 1579__SBML_DOT8SBML_DOT__peg_._370

130. Undecaprenyl-diphospho-N-acetylmuramoyl-(N-acetylglucosamine)-, EC 6.3.1.2
   ATP + NH3 + Undecaprenyl-diphospho-N-acetylmuramoyl-(N-acetylglucosamine)-L-alanyl-D-glutamyl-L-lysyl-D-alanyl-D-alanine -> ADP + Phosphate + H+ + Undecaprenyl-diphospho-N-acetylmuramoyl-(N-acetylglucosamine)-L-alanyl-D-glutaminyl-L-lysyl-D-alanyl-D-alanine  (cytosol)
   Genes: 1579__SBML_DOT8SBML_DOT__peg_._1059

131. guanylate kinase (GMP:dATP)
   H+ + dATP + GMP <-> GDP + dADP  (cytosol)
   Genes: 1579__SBML_DOT8SBML_DOT__peg_._1400

132. rxn03282, EC 1.1.1.1
   NAD + 5beta-Cholestane-3alpha,7alpha,26-triol <-> NADH + H+ + 3alpha,7alpha-Dihydroxy-5beta-cholestan-26-al  (cytosol)
   Genes: 1579__SBML_DOT8SBML_DOT__peg_._685 or 1579__SBML_DOT8SBML_DOT__peg_._8

133. Isomaltose 6-alpha-D-glucanohydrolase, EC 3.2.1.10
   H2O + Brachiose -> 2 D-Glucose  (cytosol)
   Genes: 1579__SBML_DOT8SBML_DOT__peg_._1660

134. RNA transcription
   -> RNA transcription  (cytosol)
   Genes: 1579__SBML_DOT8SBML_DOT__peg_._1117 and 1579__SBML_DOT8SBML_DOT__peg_._1118 and 1579__SBML_DOT8SBML_DOT__peg_._1853 and 1579__SBML_DOT8SBML_DOT__peg_._763 and 1579__SBML_DOT8SBML_DOT__peg_._825 and 1579__SBML_DOT8SBML_DOT__peg_._861 and 1579__SBML_DOT8SBML_DOT__peg_._923 and 1579__SBML_DOT8SBML_DOT__peg_._955 and 1579__SBML_DOT8SBML_DOT__peg_._956

135. CDP-diacylglycerol synthetase (n-C12:0), EC 2.7.7.41
   CTP + 1,2-didodecanoyl-sn-glycerol 3-phosphate <-> PPi + H+ + CDP-1,2-didodecanoylglycerol  (cytosol)
   Genes: 1579__SBML_DOT8SBML_DOT__peg_._830

136. alpha-D-Hexose 1-phosphate 1,6-phosphomutase, EC 5.4.2.2
   alpha-D-Hexose 1-phosphate <-> alpha-D-Hexose 6-phosphate  (cytosol)
   Genes: 1579__SBML_DOT8SBML_DOT__peg_._1657

137. aminopeptidase, EC 3.4.13.18
   H2O + Ala-Leu -> L-Alanine + L-Leucine  (cytosol)
   Genes: 1579__SBML_DOT8SBML_DOT__peg_._167 or 1579__SBML_DOT8SBML_DOT__peg_._1389

138. isotetradecanoyl-lipoteichoic acid synthesis (n=24), linked, unsubstituted, EC 2.7.8.12
   24 CDPglycerol + Diglucosyl-1,2 diisotetradecanoylglycerol <-> 24 CMP + 24 H+ + Isotetradecanoyllipoteichoic acid (n=24), linked, unsubstituted  (cytosol)
   Genes: 1579__SBML_DOT8SBML_DOT__peg_._69

139. isotetradecanoyl-lipoteichoic acid synthesis (n=24), unlinked, D-alanine substituted
   24 ATP + 24 D-Alanine + Isotetradecanoyllipoteichoic acid (n=24), linked, unsubstituted -> 24 PPi + 24 AMP + 48 H+ + Isotetradecanoyllipoteichoic acid (n=24), linked, D-alanine substituted  (cytosol)
   Genes: 1579__SBML_DOT8SBML_DOT__peg_._1688

140. isotetradecanoyl-lipoteichoic acid synthesis (n=24), linked, glucose substituted, EC 2.4.1.52
   24 UDP-glucose + Isotetradecanoyllipoteichoic acid (n=24), linked, unsubstituted <-> 24 UDP + Isotetradecanoyllipoteichoic acid (n=24), linked, glucose substituted  (cytosol)
   Genes: 1579__SBML_DOT8SBML_DOT__peg_._65

141. Secondary_alcohol:NAD+ oxidoreductase, EC 1.1.1.1
   NAD + Secondary alcohol <-> NADH + H+ + Ketone  (cytosol)
   Genes: 1579__SBML_DOT8SBML_DOT__peg_._685 or 1579__SBML_DOT8SBML_DOT__peg_._8

142. Protein biosynthesis
   -> Protein biosynthesis  (cytosol)
   Genes: (1579__SBML_DOT8SBML_DOT__peg_._269 or 1579__SBML_DOT8SBML_DOT__peg_._936) and 1579__SBML_DOT8SBML_DOT__peg_._1018 and 1579__SBML_DOT8SBML_DOT__peg_._1023 and 1579__SBML_DOT8SBML_DOT__peg_._1024 and 1579__SBML_DOT8SBML_DOT__peg_._1040 and 1579__SBML_DOT8SBML_DOT__peg_._1041 and 1579__SBML_DOT8SBML_DOT__peg_._1052 and 1579__SBML_DOT8SBML_DOT__peg_._1191 and 1579__SBML_DOT8SBML_DOT__peg_._1195 and 1579__SBML_DOT8SBML_DOT__peg_._1211 and 1579__SBML_DOT8SBML_DOT__peg_._1387 and 1579__SBML_DOT8SBML_DOT__peg_._1388 and 1579__SBML_DOT8SBML_DOT__peg_._1403 and 1579__SBML_DOT8SBML_DOT__peg_._1411 and 1579__SBML_DOT8SBML_DOT__peg_._1423 and 1579__SBML_DOT8SBML_DOT__peg_._1740 and 1579__SBML_DOT8SBML_DOT__peg_._1806 and 1579__SBML_DOT8SBML_DOT__peg_._1822 and 1579__SBML_DOT8SBML_DOT__peg_._1854 and 1579__SBML_DOT8SBML_DOT__peg_._1861 and 1579__SBML_DOT8SBML_DOT__peg_._1863 and 1579__SBML_DOT8SBML_DOT__peg_._1865 and 1579__SBML_DOT8SBML_DOT__peg_._327 and 1579__SBML_DOT8SBML_DOT__peg_._333 and 1579__SBML_DOT8SBML_DOT__peg_._356 and 1579__SBML_DOT8SBML_DOT__peg_._380 and 1579__SBML_DOT8SBML_DOT__peg_._381 and 1579__SBML_DOT8SBML_DOT__peg_._456 and 1579__SBML_DOT8SBML_DOT__peg_._457 and 1579__SBML_DOT8SBML_DOT__peg_._472 and 1579__SBML_DOT8SBML_DOT__peg_._733 and 1579__SBML_DOT8SBML_DOT__peg_._765 and 1579__SBML_DOT8SBML_DOT__peg_._766 and 1579__SBML_DOT8SBML_DOT__peg_._77 and 1579__SBML_DOT8SBML_DOT__peg_._772 and 1579__SBML_DOT8SBML_DOT__peg_._78 and 1579__SBML_DOT8SBML_DOT__peg_._79 and 1579__SBML_DOT8SBML_DOT__peg_._835 and 1579__SBML_DOT8SBML_DOT__peg_._850 and 1579__SBML_DOT8SBML_DOT__peg_._853 and 1579__SBML_DOT8SBML_DOT__peg_._869 and 1579__SBML_DOT8SBML_DOT__peg_._878 and 1579__SBML_DOT8SBML_DOT__peg_._890 and 1579__SBML_DOT8SBML_DOT__peg_._891 and 1579__SBML_DOT8SBML_DOT__peg_._916 and 1579__SBML_DOT8SBML_DOT__peg_._917 and 1579__SBML_DOT8SBML_DOT__peg_._922 and 1579__SBML_DOT8SBML_DOT__peg_._924 and 1579__SBML_DOT8SBML_DOT__peg_._925 and 1579__SBML_DOT8SBML_DOT__peg_._926 and 1579__SBML_DOT8SBML_DOT__peg_._930 and 1579__SBML_DOT8SBML_DOT__peg_._931 and 1579__SBML_DOT8SBML_DOT__peg_._932 and 1579__SBML_DOT8SBML_DOT__peg_._933 and 1579__SBML_DOT8SBML_DOT__peg_._934 and 1579__SBML_DOT8SBML_DOT__peg_._935 and 1579__SBML_DOT8SBML_DOT__peg_._937 and 1579__SBML_DOT8SBML_DOT__peg_._938 and 1579__SBML_DOT8SBML_DOT__peg_._939 and 1579__SBML_DOT8SBML_DOT__peg_._940 and 1579__SBML_DOT8SBML_DOT__peg_._941 and 1579__SBML_DOT8SBML_DOT__peg_._942 and 1579__SBML_DOT8SBML_DOT__peg_._943 and 1579__SBML_DOT8SBML_DOT__peg_._944 and 1579__SBML_DOT8SBML_DOT__peg_._945 and 1579__SBML_DOT8SBML_DOT__peg_._946 and 1579__SBML_DOT8SBML_DOT__peg_._947 and 1579__SBML_DOT8SBML_DOT__peg_._948 and 1579__SBML_DOT8SBML_DOT__peg_._949 and 1579__SBML_DOT8SBML_DOT__peg_._950 and 1579__SBML_DOT8SBML_DOT__peg_._952 and 1579__SBML_DOT8SBML_DOT__peg_._953 and 1579__SBML_DOT8SBML_DOT__peg_._959 and 1579__SBML_DOT8SBML_DOT__peg_._963 and 1579__SBML_DOT8SBML_DOT__peg_._975

143. CDP-diacylglycerol synthetase (n-C16:1), EC 2.7.7.41
   CTP + 1,2-dihexadec-9-enoyl-sn-glycerol 3-phosphate <-> PPi + H+ + CDP-1,2-dihexadec-9-enoylglycerol  (cytosol)
   Genes: 1579__SBML_DOT8SBML_DOT__peg_._830

144. anteisopentadecanoyl-phosphatidate cytidylyltransferase, EC 2.7.7.41
   CTP + 1,2-dianteisopentadecanoyl-sn-glycerol 3-phosphate <-> PPi + H+ + CDP-1,2-dianteisopentadecanoylglycerol  (cytosol)
   Genes: 1579__SBML_DOT8SBML_DOT__peg_._830

145. Maltodextrin glucosidase (dextrin)
   5 H2O + Dextrin -> 6 D-Glucose  (cytosol)
   Genes: 1579__SBML_DOT8SBML_DOT__peg_._1660

146. UDPglucosamine 4-epimerase, EC 5.1.3.16
   UDP-glucosamine <-> UDP-galactosamine  (cytosol)
   Genes: 1579__SBML_DOT8SBML_DOT__peg_._984

147. Arbutin 6-phosphate glucohydrolase, EC 3.2.1.86
   H2O + Arbutin-6P <-> D-glucose-6-phosphate + Quinol  (cytosol)
   Genes: 1579__SBML_DOT8SBML_DOT__peg_._1179 or 1579__SBML_DOT8SBML_DOT__peg_._1363 or 1579__SBML_DOT8SBML_DOT__peg_._1504 or 1579__SBML_DOT8SBML_DOT__peg_._1782 or 1579__SBML_DOT8SBML_DOT__peg_._265 or 1579__SBML_DOT8SBML_DOT__peg_._410

148. 6-phospho-beta-glucosidase
   H2O + Salicin-6P -> D-glucose-6-phosphate + Saligenin  (cytosol)
   Genes: 1579__SBML_DOT8SBML_DOT__peg_._1179 or 1579__SBML_DOT8SBML_DOT__peg_._1363 or 1579__SBML_DOT8SBML_DOT__peg_._1504 or 1579__SBML_DOT8SBML_DOT__peg_._1782 or 1579__SBML_DOT8SBML_DOT__peg_._265 or 1579__SBML_DOT8SBML_DOT__peg_._410

149. ATP:erythritol 4-phosphotransferase, EC 2.7.1.27
   ATP + Phycite <-> ADP + D-Erythritol 4-phosphate  (cytosol)
   Genes: 1579__SBML_DOT8SBML_DOT__peg_._1667

150. rxn04132
   H2O + 5-Hydroxyisourate -> CO2 + H+ + (R)-Allantoin  (cytosol)

151. L-Lactate dehydrogenase (menaquinone), EC 1.1.2.3
   L-Lactate + Menaquinone 8 -> Pyruvate + Menaquinol 8  (cytosol)
   Genes: 1579__SBML_DOT8SBML_DOT__peg_._1043 or 1579__SBML_DOT8SBML_DOT__peg_._434 or 1579__SBML_DOT8SBML_DOT__peg_._969

152. anteisopentadecanoyl-lipoteichoic acid synthesis (n=24), linked, unsubstituted, EC 2.7.8.12
   24 CDPglycerol + Diglucosyl-1,2 dianteisopentadecanoylglycerol <-> 24 CMP + 24 H+ + Anteisopentadecanoyllipoteichoic acid (n=24), linked, unsubstituted  (cytosol)
   Genes: 1579__SBML_DOT8SBML_DOT__peg_._69

153. anteisopentadecanoyl-lipoteichoic acid synthesis (n=24), linked, glucose substituted, EC 2.4.1.52
   24 UDP-glucose + Anteisopentadecanoyllipoteichoic acid (n=24), linked, unsubstituted <-> 24 UDP + Anteisopentadecanoyllipoteichoic acid (n=24), linked, glucose substituted  (cytosol)
   Genes: 1579__SBML_DOT8SBML_DOT__peg_._65

154. anteisopentadecanoyl-lipoteichoic acid synthesis (n=24), unlinked, D-alanine substituted
   24 ATP + 24 D-Alanine + Anteisopentadecanoyllipoteichoic acid (n=24), linked, unsubstituted -> 24 PPi + 24 AMP + 47 H+ + Anteisopentadecanoyllipoteichoic acid (n=24), linked, D-alanine substituted  (cytosol)
   Genes: 1579__SBML_DOT8SBML_DOT__peg_._1688

155. ATP:protein-L-histidine N(pi)-phosphotransferase, EC 2.7.13.1
   ATP + Protein histidine <-> ADP + H+ + Protein N-pros-phosphohistidine  (cytosol)
   Genes: 1579__SBML_DOT8SBML_DOT__peg_._10 or 1579__SBML_DOT8SBML_DOT__peg_._1067 or 1579__SBML_DOT8SBML_DOT__peg_._11 or 1579__SBML_DOT8SBML_DOT__peg_._1661 or 1579__SBML_DOT8SBML_DOT__peg_._279

156. L-Serine hydro-lyase (adding homocysteine), EC 4.2.1.22
   L-Serine + Selenohomocysteine <-> H2O + Selenocystathionine  (cytosol)
   Genes: 1579__SBML_DOT8SBML_DOT__peg_._659

157. CDP-diacylglycerol synthetase (n-C18:1), EC 2.7.7.41
   CTP + 1,2-dioctadec-11-enoyl-sn-glycerol 3-phosphate <-> PPi + H+ + CDP-1,2-dioctadec-11-enoylglycerol  (cytosol)
   Genes: 1579__SBML_DOT8SBML_DOT__peg_._830

158. rxn06750, EC 2.4.99.8
   CMP-N-acetylneuraminate + GM2 <-> CMP + H+ + GD2  (cytosol)
   Genes: 1579__SBML_DOT8SBML_DOT__peg_._1396

159. CDP-diacylglycerol synthetase (n-C16:0), EC 2.7.7.41
   CTP + 1,2-dihexadecanoyl-sn-glycerol 3-phosphate <-> PPi + H+ + CDP-1,2-dihexadecanoylglycerol  (cytosol)
   Genes: 1579__SBML_DOT8SBML_DOT__peg_._830

160. [Protein]-L-serine epimerase, EC 5.1.1.16
   Protein serine <-> [Protein]-D-serine  (cytosol)
   Genes: 1579__SBML_DOT8SBML_DOT__peg_._1732

161. ADP:D-ribose-5-phosphate adenylyltransferase, EC 2.7.7.35
   ADP + ribose-5-phosphate <-> Phosphate + ADPribose  (cytosol)
   Genes: 1579__SBML_DOT8SBML_DOT__peg_._63

162. isopentadecanoyl-lipoteichoic acid synthesis (n=24), linked, unsubstituted, EC 2.7.8.12
   24 CDPglycerol + Diglucosyl-1,2 diisopentadecanoylglycerol <-> 24 CMP + 24 H+ + Isopentadecanoyllipoteichoic acid (n=24), linked, unsubstituted  (cytosol)
   Genes: 1579__SBML_DOT8SBML_DOT__peg_._69

163. isopentadecanoyl-lipoteichoic acid synthesis (n=24), linked, glucose substituted, EC 2.4.1.52
   24 UDP-glucose + Isopentadecanoyllipoteichoic acid (n=24), linked, unsubstituted <-> 24 UDP + Isopentadecanoyllipoteichoic acid (n=24), linked, glucose substituted  (cytosol)
   Genes: 1579__SBML_DOT8SBML_DOT__peg_._65

164. isopentadecanoyl-lipoteichoic acid synthesis (n=24), unlinked, D-alanine substituted
   24 ATP + 24 D-Alanine + Isopentadecanoyllipoteichoic acid (n=24), linked, unsubstituted -> 24 PPi + 24 AMP + 48 H+ + Isopentadecanoyllipoteichoic acid (n=24), linked, D-alanine substituted  (cytosol)
   Genes: 1579__SBML_DOT8SBML_DOT__peg_._1688

165. CMP-N-acetylneuraminate:alpha-N-acetylneuraminyl-2,3-beta-D-galactoside alpha-2,8-N-acetylneuraminyltransferase, EC 2.4.99.8
   CMP-N-acetylneuraminate + alpha-N-Acetylneuraminyl-2,3-beta-D-galactosyl-R <-> CMP + H+ + alpha-N-Acetylneuraminyl-2,8-alpha-N-acetylneuraminyl-2,3-beta-D- galactosyl-R  (cytosol)
   Genes: 1579__SBML_DOT8SBML_DOT__peg_._1396

166. Lysolecithin 2,3-acylmutase, EC 5.4.1.1
   3-Lysolecithin <-> 2-Lysolecithin  (cytosol)
   Genes: 1579__SBML_DOT8SBML_DOT__peg_._257

167. isopentadecanoyl-phosphatidate cytidylyltransferase, EC 2.7.7.41
   CTP + 1,2-diisopentadecanoyl-sn-glycerol 3-phosphate <-> PPi + H+ + CDP-1,2-diisopentadecanoylglycerol  (cytosol)
   Genes: 1579__SBML_DOT8SBML_DOT__peg_._830

168. Dihydrolipoamide:NAD+ oxidoreductase, EC 1.8.1.4
   NAD + Dihydrolipoamide <-> NADH + H+ + Lipoamide  (cytosol)
   Genes: 1579__SBML_DOT8SBML_DOT__peg_._788

169. 6-phospho-beta-D-glucosyl-(1->4)-D-glucose 6-phosphoglucohydrolase, EC 3.2.1.86
   H2O + cellobiose 6-phoshate -> D-Glucose + D-glucose-6-phosphate  (cytosol)
   Genes: (1579__SBML_DOT8SBML_DOT__peg_._1179 or 1579__SBML_DOT8SBML_DOT__peg_._1363 or 1579__SBML_DOT8SBML_DOT__peg_._1504 or 1579__SBML_DOT8SBML_DOT__peg_._1782 or 1579__SBML_DOT8SBML_DOT__peg_._265 or 1579__SBML_DOT8SBML_DOT__peg_._410) or (1579__SBML_DOT8SBML_DOT__peg_._1179 or 1579__SBML_DOT8SBML_DOT__peg_._1363 or 1579__SBML_DOT8SBML_DOT__peg_._1504 or 1579__SBML_DOT8SBML_DOT__peg_._1782 or 1579__SBML_DOT8SBML_DOT__peg_._265 or 1579__SBML_DOT8SBML_DOT__peg_._410)

170. myristoyl-lipoteichoic acid synthesis (n=24), linked, unsubstituted, EC 2.7.8.12
   24 CDPglycerol + Diglucosyl-1,2 dimyristoylglycerol <-> 24 CMP + 24 H+ + Myristoyllipoteichoic acid (n=24), linked, unsubstituted  (cytosol)
   Genes: 1579__SBML_DOT8SBML_DOT__peg_._69

171. myristoyl-lipoteichoic acid synthesis (n=24), unlinked, D-alanine substituted
   24 ATP + 24 D-Alanine + Myristoyllipoteichoic acid (n=24), linked, unsubstituted -> 24 PPi + 24 AMP + 50 H+ + Myristoyllipoteichoic acid (n=24), linked, D-alanine substituted  (cytosol)
   Genes: 1579__SBML_DOT8SBML_DOT__peg_._1688

172. myristoyl-lipoteichoic acid synthesis (n=24), linked, glucose substituted, EC 2.4.1.52
   24 UDP-glucose + Myristoyllipoteichoic acid (n=24), linked, unsubstituted <-> 24 UDP + Myristoyllipoteichoic acid (n=24), linked, glucose substituted  (cytosol)
   Genes: 1579__SBML_DOT8SBML_DOT__peg_._65

173. Undecaprenyl-diphospho-N-acetylmuramoyl-(N-acetylglucosamine)-, EC 6.3.1.2
   ATP + NH3 + Undecaprenyl-diphospho-N-acetylmuramoyl--N-acetylglucosamine-L-ala-D-glu-meso-2-6-diaminopimeloyl-D-ala-D-ala -> ADP + Phosphate + H+ + Undecaprenyl-diphospho-N-acetylmuramoyl-(N-acetylglucosamine)-L-alanyl-D-glutaminyl-meso-2,6-diaminopimeloyl-D-alanyl-D-alanine  (cytosol)
   Genes: 1579__SBML_DOT8SBML_DOT__peg_._1059

174. CDP-glycerol:poly(glycerophosphate) glycerophosphotransferase, EC 2.7.8.12
   45 CDPglycerol + N-Acetyl-beta-D-mannosaminyl-1,4-N-acetyl-D- glucosaminyldiphosphoundecaprenol <-> 45 CMP + 45 H+ + Prenol-45n teichoic acid  (cytosol)
   Genes: 1579__SBML_DOT8SBML_DOT__peg_._69 and 1579__SBML_DOT8SBML_DOT__peg_._69

175. Poly(glycerol-phosphate) alpha-glucosyltransferase, EC 2.4.1.52
   45 UDP-glucose + Prenol-45n teichoic acid <-> 45 UDP + Prenol-45n teichoic acid-glucose substituted  (cytosol)
   Genes: 1579__SBML_DOT8SBML_DOT__peg_._65

176. D-alanine-poly(phosphoribitol) ligase, EC 6.1.1.13
   45 ATP + 45 D-Alanine + Prenol-45n teichoic acid -> 45 PPi + 45 AMP + 90 H+ + Prenol-45n teichoic acid-alanine substituted  (cytosol)
   Genes: 1579__SBML_DOT8SBML_DOT__peg_._1688 and 1579__SBML_DOT8SBML_DOT__peg_._1690 and 1579__SBML_DOT8SBML_DOT__peg_._1691

177. adenylate kinase (Inorganic triphosphate)
   AMP + Triphosphate <-> ADP + PPi  (cytosol)
   Genes: 1579__SBML_DOT8SBML_DOT__peg_._928

178. rxn04133
   H2O + 5-Hydroxyisourate -> CO2 + H+ + Allantoin  (cytosol)

179. palmitoyl-lipoteichoic acid synthesis (n=24), linked, unsubstituted, EC 2.7.8.12
   24 CDPglycerol + Diglucosyl-1,2 dipalmitoylglycerol <-> 24 CMP + 24 H+ + Palmitoyllipoteichoic acid (n=24), linked, unsubstituted  (cytosol)
   Genes: 1579__SBML_DOT8SBML_DOT__peg_._69

180. palmitoyl-lipoteichoic acid synthesis (n=24), linked, glucose substituted, EC 2.4.1.52
   24 UDP-glucose + Palmitoyllipoteichoic acid (n=24), linked, unsubstituted <-> 24 UDP + Palmitoyllipoteichoic acid (n=24), linked, glucose substituted  (cytosol)
   Genes: 1579__SBML_DOT8SBML_DOT__peg_._65

181. palmitoyl-lipoteichoic acid synthesis (n=24), unlinked, D-alanine substituted
   24 ATP + 24 D-Alanine + Palmitoyllipoteichoic acid (n=24), linked, unsubstituted -> 24 PPi + 24 AMP + 48 H+ + Palmitoyllipoteichoic acid (n=24), linked, D-alanine substituted  (cytosol)
   Genes: 1579__SBML_DOT8SBML_DOT__peg_._1688

182. hydrogen peroxide reductase (thioredoxin), EC 1.11.1.-
   H2O2 + trdrd -> 2 H2O + trdox  (cytosol)
   Genes: Thioredoxin

183. CDP-diacylglycerol synthetase (n-C14:0), EC 2.7.7.41
   CTP + 1,2-ditetradecanoyl-sn-glycerol 3-phosphate <-> PPi + H+ + CDP-1,2-ditetradecanoylglycerol  (cytosol)
   Genes: 1579__SBML_DOT8SBML_DOT__peg_._830

184. 2-dehydropantoate formaldehyde-lyase (3-methyl-2-oxobutanoate-forming), EC 2.1.2.11, 4.1.2.12
   2-Dehydropantoate <-> Formaldehyde + 3-Methyl-2-oxobutanoate  (cytosol)
   Genes: 1579__SBML_DOT8SBML_DOT__peg_._1008

185. formaldehyde:NAD+ oxidoreductase (mycothiol-formylating), EC 1.2.1.-, 1.2.1.66
   NAD + Formaldehyde + Mycothiol <-> NADH + H+ + S-Formylmycothiol  (cytosol)
   Genes: 1579__SBML_DOT8SBML_DOT__peg_._396

186. S-adenosylmethione:2-demthylmenaquinone methyltransferase (menaquinone 7)
   S-Adenosyl-homocysteine + H+ + Menaquinone 7 -> S-Adenosyl-L-methionine + 2dmmq7  (cytosol)

187. 1,4-dihydroxy-2-naphthoate octaprenyltransferase
   NADH + CO2 + PPi + H+ + 2dmmq7 -> NAD + 1-4-Dihydroxy-2-naphthoate + all-trans-Heptaprenyl diphosphate  (cytosol)

188. rxn12008, EC 2.5.1.-
   Isopentenyldiphosphate + all-trans-Heptaprenyl diphosphate -> PPi + H+ + Farnesylfarnesylgeraniol  (cytosol)

189. TECA4S
   H2O + 30 UDP-glucose + 30 UDP-N-acetyl-D-galactosamine -> 30 UDP + 30 H+ + 30 UMP + tcam  (cytosol)

190. trans-hexaprenyltranstransferase, EC 2.5.1.-, 2.5.1.30
   Isopentenyldiphosphate + all-trans-Hexaprenyl diphosphate -> PPi + H+ + all-trans-Heptaprenyl diphosphate  (cytosol)

191. Lysophospholipase L2 (2-acylglycerophosphoethanolamine, n-C18:0), EC 3.1.1.5
   H+ + Glycerophosphoethanolamine + ocdca -> H2O + 2-Acyl-sn-glycero-3-phosphoethanolamine (n-C18:0)  (cytosol)

192. Phospholipase A1 (phosphatidylethanolamine, n-C18:0) (periplasm), EC 3.1.1.32
   H+ + ocdca + 2-Acyl-sn-glycero-3-phosphoethanolamine (n-C18:0) -> H2O + phosphatidylethanolamine dioctadecanoyl  (cytosol)

193. 2-octaprenylphenol hydroxylase
   O2 + 2 2-Octaprenylphenol -> 2 2-Octaprenyl-6-hydroxyphenol  (cytosol)

194. 2-octaprenyl-6-methoxyphenol hydroxylase
   O2 + 2-Octaprenyl-6-methoxyphenol -> H2O + 2-Octaprenyl-6-methoxy-1,4-benzoquinone  (cytosol)

195. Lysophospholipase L1 (2-acylglycerophosphoglycerol, n-C18:0) (periplasm), EC 3.1.1.5
   H+ + ocdca + Glycerophosphoglycerol -> H2O + 1-Acyl-sn-glycero-3-phosphoglycerol octadecanoyl  (cytosol)

196. Phospholipase A2 (phosphatidylglycerol, n-C18:0) (periplasm), EC 3.1.1.4
   H+ + ocdca + 1-Acyl-sn-glycero-3-phosphoglycerol octadecanoyl -> H2O + Phosphatidylglycerol dioctadecanoyl  (cytosol)

197. stearoyl-cardiolipin synthase
   2 Phosphatidylglycerol dioctadecanoyl -> Glycerol + Stearoylcardiolipin (B. subtilis)  (cytosol)

198. Adenosine 3',5'-bisphosphate 3'-phosphohydrolase, EC 3.1.3.7
   H2O + Adenosine 3-5-bisphosphate -> Phosphate + AMP  (cytosol)

199. glycogen synthase (ADPGlc), EC 2.4.1.21
   ADPglucose + glycogen(n-1) <-> ADP + Glycogen  (cytosol)
   Genes: 1579__SBML_DOT8SBML_DOT__peg_._227

200. 1,4-alpha-glucan-branching enzyme
   Phosphate + Glycogen <-> Glucose-1-phosphate + glycogen(n-1)  (cytosol)
   Genes: 1579__SBML_DOT8SBML_DOT__peg_._228

201. 10-methyl-3-hydroxy-dodecanoyl-ACP hydro-lyase, EC 4.2.1.0
   10-methyl-3-hydroxy-dodecanoyl-ACP -> H2O + 10-methyl-trans-dodec-2-enoyl-ACP  (cytosol)

202. 10-methyl-trans-dodec-2-enoyl-ACP:NADP+ oxidoreductase (A-specific), EC 1.3.1.0
   NADPH + H+ + 10-methyl-trans-dodec-2-enoyl-ACP -> NADP + 10-methyl-dodecanoyl-ACP  (cytosol)

203. 10-methyl-dodecanoyl-ACP:malonyl-[acyl-carrier-protein] C-acyltransferase (decarboxylating), EC 2.3.1.0
   Malonyl-acyl-carrierprotein- + 10-methyl-dodecanoyl-ACP -> CO2 + ACP + 12-methyl-3-oxo-tetra-decanoyl-ACP  (cytosol)

204. Fatty acid biosynthesis (n-C18:0)
   8 H2O + 16 NADP + 7 CO2 + 7 ACP + Octadecanoyl-ACP -> 16 NADPH + 15 H+ + Acetoacetyl-ACP + 7 Malonyl-acyl-carrierprotein-  (cytosol)

205. 11-methyl-dodecanoyl-ACP:malonyl-[acyl-carrier-protein] C-acyltransferase (decarboxylating), EC 2.3.1.0
   Malonyl-acyl-carrierprotein- + 11-methyl-dodecanoyl-ACP -> CO2 + ACP + 13-methyl-3-oxo-tetra-decanoyl-ACP  (cytosol)

206. 2-methylbutanoyl-CoA:[acyl-carrier-protein] transferase, EC 2.3.1.0
   2-Methylbutyryl-CoA + ACP -> CoA + H+ + 2-methylbutyryl-ACP  (cytosol)

207. 4-methyl-3-oxo-hexanoyl-ACP:malonyl-[acyl-carrier-protein] C-acyltransferase (decarboxylating), EC 2.3.1.0
   Malonyl-acyl-carrierprotein- + 2-methylbutyryl-ACP -> CO2 + ACP + 4-methyl-3-oxo-hexanoyl-ACP  (cytosol)

208. 3-methylbutanoyl-CoA:[acyl-carrier-protein] transferase, EC 2.3.1.0
   Isovaleryl-CoA + ACP -> CoA + H+ + isovaleryl-ACP  (cytosol)

209. 3-methylbutanoyl-ACP:malonyl-[acyl-carrier-protein] C-acyltransferase (decarboxylating), EC 2.3.1.0
   Malonyl-acyl-carrierprotein- + isovaleryl-ACP -> CO2 + ACP + 5-methyl-3-oxo-hexanoyl-ACP  (cytosol)

210. 5-methyl-3-oxo-hexanoyl-ACP:NADP+ oxidoreductase, EC 1.1.1.0
   NADPH + H+ + 5-methyl-3-oxo-hexanoyl-ACP -> NADP + 5-methyl-3-hydroxy-hexanoyl-ACP  (cytosol)

211. 5-methyl-3-hydroxy-hexanoyl-ACP hydro-lyase, EC 4.2.1.0
   5-methyl-3-hydroxy-hexanoyl-ACP -> H2O + 5-methyl-trans-hex-2-enoyl-ACP  (cytosol)

212. 5-methyl-trans-hex-2-enoyl-ACP:NADP+ oxidoreductase (A-specific), EC 1.3.1.0
   NADPH + H+ + 5-methyl-trans-hex-2-enoyl-ACP -> NADP + 5-methyl-hexanoyl-ACP  (cytosol)

213. 5-methyl-hexanoyl-ACP:malonyl-[acyl-carrier-protein] C-acyltransferase (decarboxylating), EC 2.3.1.0
   Malonyl-acyl-carrierprotein- + 5-methyl-hexanoyl-ACP -> CO2 + ACP + 7-methyl-3-oxo-octanoyl-ACP  (cytosol)

214. 7-methyl-3-oxo-octanoyl-ACP:NADP+ oxidoreductase, EC 1.1.1.0
   NADPH + H+ + 7-methyl-3-oxo-octanoyl-ACP -> NADP + 7-methyl-3-hydroxy-octanoyl-ACP  (cytosol)

215. 7-methyl-3-hydroxy-octanoyl-ACP hydro-lyase, EC 4.2.1.0
   7-methyl-3-hydroxy-octanoyl-ACP -> H2O + 7-methyl-trans-oct-2-enoyl-ACP  (cytosol)

216. 7-methyl-trans-oct-2-enoyl-ACP:NADP+ oxidoreductase (A-specific), EC 1.3.1.0
   NADPH + H+ + 7-methyl-trans-oct-2-enoyl-ACP -> NADP + 7-methyl-octanoyl-ACP  (cytosol)

217. 7-methyl-octanoyl-ACP:malonyl-[acyl-carrier-protein] C-acyltransferase (decarboxylating), EC 2.3.1.0
   Malonyl-acyl-carrierprotein- + 7-methyl-octanoyl-ACP -> CO2 + ACP + 9-methyl-3-oxo-decanoyl-ACP  (cytosol)

218. 9-methyl-3-oxo-decanoyl-ACP:NADP+ oxidoreductase, EC 1.1.1.0
   NADPH + H+ + 9-methyl-3-oxo-decanoyl-ACP -> NADP + 9-methyl-3-hydroxy-decanoyl-ACP  (cytosol)

219. 9-methyl-3-hydroxy-decanoyl-ACP hydro-lyase, EC 4.2.1.0
   9-methyl-3-hydroxy-decanoyl-ACP -> H2O + 9-methyl-trans-dec-2-enoyl-ACP  (cytosol)

220. 9-methyl-trans-dec-2-enoyl-ACP:NADP+ oxidoreductase (A-specific), EC 1.3.1.0
   NADPH + H+ + 9-methyl-trans-dec-2-enoyl-ACP -> NADP + 9-methyl-decanoyl-ACP  (cytosol)

221. 9-methyl-decanoyl-ACP:malonyl-[acyl-carrier-protein] C-acyltransferase (decarboxylating), EC 2.3.1.0
   Malonyl-acyl-carrierprotein- + 9-methyl-decanoyl-ACP -> CO2 + ACP + 11-methyl-3-oxo-dodecanoyl-ACP  (cytosol)

222. 11-methyl-3-oxo-dodecanoyl-ACP:NADP+ oxidoreductase, EC 1.1.1.0
   NADPH + H+ + 11-methyl-3-oxo-dodecanoyl-ACP -> NADP + 11-methyl-3-hydroxy-dodecanoyl-ACP  (cytosol)

223. 11-methyl-3-hydroxy-dodecanoyl-ACP hydro-lyase, EC 4.2.1.0
   11-methyl-3-hydroxy-dodecanoyl-ACP -> H2O + 11-methyl-trans-dodec-2-enoyl-ACP  (cytosol)

224. 11-methyl-trans-dodec-2-enoyl-ACP:NADP+ oxidoreductase (A-specific), EC 1.3.1.0
   NADPH + H+ + 11-methyl-trans-dodec-2-enoyl-ACP -> NADP + 11-methyl-dodecanoyl-ACP  (cytosol)

225. 4-methyl-3-oxo-hexanoyl-ACP:NADP+ oxidoreductase, EC 1.1.1.0
   NADPH + H+ + 4-methyl-3-oxo-hexanoyl-ACP -> NADP + 4-methyl-3-hydroxy-hexanoyl-ACP  (cytosol)

226. 4-methyl-3-hydroxy-hexanoyl-ACP hydro-lyase, EC 4.2.1.0
   4-methyl-3-hydroxy-hexanoyl-ACP -> H2O + 4-methyl-trans-hex-2-enoyl-ACP  (cytosol)

227. 4-methyl-trans-hex-2-enoyl-ACP:NADP+ oxidoreductase (A-specific), EC 1.3.1.0
   NADPH + H+ + 4-methyl-trans-hex-2-enoyl-ACP -> NADP + 4-methyl-hexanoyl-ACP  (cytosol)

228. 4-methyl-hexanoyl-ACP:malonyl-[acyl-carrier-protein] C-acyltransferase (decarboxylating), EC 2.3.1.0
   Malonyl-acyl-carrierprotein- + 4-methyl-hexanoyl-ACP -> CO2 + ACP + 6-methyl-3-oxo-octanoyl-ACP  (cytosol)

229. 6-methyl-3-oxo-octanoyl-ACP:NADP+ oxidoreductase, EC 1.1.1.0
   NADPH + H+ + 6-methyl-3-oxo-octanoyl-ACP -> NADP + 6-methyl-3-hydroxy-octanoyl-ACP  (cytosol)

230. 6-methyl-3-hydroxy-octanoyl-ACP hydro-lyase, EC 4.2.1.0
   6-methyl-3-hydroxy-octanoyl-ACP -> H2O + 6-methyl-trans-oct-2-enoyl-ACP  (cytosol)

231. 6-methyl-trans-oct-2-enoyl-ACP:NADP+ oxidoreductase (A-specific), EC 1.3.1.0
   NADPH + H+ + 6-methyl-trans-oct-2-enoyl-ACP -> NADP + 6-methyl-octanoyl-ACP  (cytosol)

232. 6-methyl-octanoyl-ACP:malonyl-[acyl-carrier-protein] C-acyltransferase (decarboxylating), EC 2.3.1.0
   Malonyl-acyl-carrierprotein- + 6-methyl-octanoyl-ACP -> CO2 + ACP + 8-methyl-3-oxo-decanoyl-ACP  (cytosol)

233. 8-methyl-3-oxo-decanoyl-ACP:NADP+ oxidoreductase, EC 1.1.1.0
   NADPH + H+ + 8-methyl-3-oxo-decanoyl-ACP -> NADP + 8-methyl-3-hydroxy-decanoyl-ACP  (cytosol)

234. 8-methyl-3-hydroxy-decanoyl-ACP hydro-lyase, EC 4.2.1.0
   8-methyl-3-hydroxy-decanoyl-ACP -> H2O + 8-methyl-trans-dec-2-enoyl-ACP  (cytosol)

235. 8-methyl-trans-dec-2-enoyl-ACP:NADP+ oxidoreductase (A-specific), EC 1.3.1.0
   NADPH + H+ + 8-methyl-trans-dec-2-enoyl-ACP -> NADP + 8-methyl-decanoyl-ACP  (cytosol)

236. 8-methyl-decanoyl-ACP:malonyl-[acyl-carrier-protein] C-acyltransferase (decarboxylating), EC 2.3.1.0
   Malonyl-acyl-carrierprotein- + 8-methyl-decanoyl-ACP -> CO2 + ACP + 10-methyl-3-oxo-dodecanoyl-ACP  (cytosol)

237. 10-methyl-3-oxo-dodecanoyl-ACP:NADP+ oxidoreductase, EC 1.1.1.0
   NADPH + H+ + 10-methyl-3-oxo-dodecanoyl-ACP -> NADP + 10-methyl-3-hydroxy-dodecanoyl-ACP  (cytosol)

238. 13-methyl-3-oxo-tetra-decanoyl-ACP:NADP+ oxidoreductase, EC 1.1.1.0
   NADPH + H+ + 13-methyl-3-oxo-tetra-decanoyl-ACP -> NADP + 13-methyl-3-hydroxy-tetra-decanoyl-ACP  (cytosol)

239. 13-methyl-3-hydroxy-tetra-decanoyl-ACP hydro-lyase, EC 4.2.1.0
   13-methyl-3-hydroxy-tetra-decanoyl-ACP -> H2O + 13-methyl-trans-tetra-dec-2-enoyl-ACP  (cytosol)

240. 13-methyl-trans-tetra-dec-2-enoyl-ACP:NADP+ oxidoreductase (A-specific), EC 1.3.1.0
   NADPH + H+ + 13-methyl-trans-tetra-dec-2-enoyl-ACP -> NADP + 13-methyl-tetra-decanoyl-ACP  (cytosol)

241. 13-methyl-tetra-decanoyl-ACP:malonyl-[acyl-carrier-protein] C-acyltransferase (decarboxylating), EC 2.3.1.0
   Malonyl-acyl-carrierprotein- + 13-methyl-tetra-decanoyl-ACP -> CO2 + ACP + 15-methyl-3-oxo-hexa-decanoyl-ACP  (cytosol)

242. 15-methyl-3-oxo-hexa-decanoyl-ACP:NADP+ oxidoreductase, EC 1.1.1.0
   NADPH + H+ + 15-methyl-3-oxo-hexa-decanoyl-ACP -> NADP + 15-methyl-3-hydroxy-hexa-decanoyl-ACP  (cytosol)

243. 15-methyl-3-hydroxy-hexa-decanoyl-ACP hydro-lyase, EC 4.2.1.0
   15-methyl-3-hydroxy-hexa-decanoyl-ACP -> H2O + 15-methyl-trans-hexa-dec-2-enoyl-ACP  (cytosol)

244. 15-methyl-trans-hexa-dec-2-enoyl-ACP:NAD+ oxidoreductase (A-specific), EC 1.3.1.0
   NADH + H+ + 15-methyl-trans-hexa-dec-2-enoyl-ACP -> NAD + 15-methyl-hexa-decanoyl-ACP  (cytosol)

245. 15-methyl-hexa-decanoyl-ACP:[acyl-carrier-protein] transferase, EC 2.3.1.0
   CoA + 2 H+ + 15-methyl-hexa-decanoyl-ACP -> fa11coa + ACP  (cytosol)

246. 12-methyl-tetra-decanoyl-ACP:malonyl-[acyl-carrier-protein] C-acyltransferase (decarboxylating), EC 2.3.1.0
   Malonyl-acyl-carrierprotein- + 12-methyl-tetra-decanoyl-ACP -> CO2 + ACP + 14-methyl-3-oxo-hexa-decanoyl-ACP  (cytosol)

247. 14-methyl-3-oxo-hexa-decanoyl-ACP:NADP+ oxidoreductase, EC 1.1.1.0
   NADPH + H+ + 14-methyl-3-oxo-hexa-decanoyl-ACP -> NADP + 14-methyl-3-hydroxy-hexa-decanoyl-ACP  (cytosol)

248. 14-methyl-3-hydroxy-hexa-decanoyl-ACP hydro-lyase, EC 4.2.1.0
   14-methyl-3-hydroxy-hexa-decanoyl-ACP -> H2O + 14-methyl-trans-hexa-dec-2-enoyl-ACP  (cytosol)

249. 14-methyl-trans-hexa-dec-2-enoyl-ACP:NAD+ oxidoreductase (A-specific), EC 1.3.1.0
   NADH + H+ + 14-methyl-trans-hexa-dec-2-enoyl-ACP -> NAD + 14-methyl-hexa-decanoyl-ACP  (cytosol)

250. 14-methyl-hexa-decanoyl-ACP:[acyl-carrier-protein] transferase, EC 2.3.1.0
   CoA + 2 H+ + 14-methyl-hexa-decanoyl-ACP -> fa12coa + ACP  (cytosol)

251. 12-methyl-3-oxo-tetra-decanoyl-ACP:NADP+ oxidoreductase, EC 1.1.1.0
   NADPH + H+ + 12-methyl-3-oxo-tetra-decanoyl-ACP -> NADP + 12-methyl-3-hydroxy-tetra-decanoyl-ACP  (cytosol)

252. 12-methyl-3-hydroxy-tetra-decanoyl-ACP hydro-lyase, EC 4.2.1.0
   12-methyl-3-hydroxy-tetra-decanoyl-ACP -> H2O + 12-methyl-trans-tetra-dec-2-enoyl-ACP  (cytosol)

253. 12-methyl-trans-tetra-dec-2-enoyl-ACP:NADP+ oxidoreductase (A-specific), EC 1.3.1.0
   NADPH + H+ + 12-methyl-trans-tetra-dec-2-enoyl-ACP -> NADP + 12-methyl-tetra-decanoyl-ACP  (cytosol)